Nostoc-punctiforme (paromita98/RECONSTRUCTION-OF-GENOME-SCALE-METABOLIC-MODEL): xanthine and xanthosine salvage
Organism: Nostoc punctiforme
13 reactions and 1 gene.

1. Adenosine:phosphate alpha-D-ribosyltransferase, EC 2.4.2.1
   Phosphate + Adenosine <=> Adenine + Ribose 1-phosphate  (cytosol)
   Genes: NC_010628_1_89996_89238
   KEGG R01561; MetaNetX MNXR103343

2. Deoxyadenosine:orthophosphate ribosyltransferase, EC 2.4.2.1
   Phosphate + Deoxyadenosine <=> Adenine + deoxyribose-1-phosphate  (cytosol)
   Genes: NC_010628_1_89996_89238
   KEGG R02557; MetaNetX MNXR103344

3. Deoxyguanosine:orthophosphate ribosyltransferase, EC 2.4.2.1
   Phosphate + Deoxyguanosine <=> Guanine + deoxyribose-1-phosphate  (cytosol)
   Genes: NC_010628_1_89996_89238
   KEGG R01969; MetaNetX MNXR103346

4. GMP:diphosphate 5-phospho-alpha-D-ribosyltransferase, EC 2.4.2.7
   PRPP + Guanine => PPi + H+ + GMP  (cytosol)
   KEGG R01229; MetaNetX MNXR100409

5. guanosine:phosphate alpha-D-ribosyltransferase, EC 2.4.2.1
   Phosphate + Guanosine <=> Ribose 1-phosphate + Guanine  (cytosol)
   Genes: NC_010628_1_89996_89238
   KEGG R02147; MetaNetX MNXR103345

6. inosine:phosphate alpha-D-ribosyltransferase, EC 2.4.2.1
   Phosphate + Inosine <=> Ribose 1-phosphate + HYXN  (cytosol)
   Genes: NC_010628_1_89996_89238
   KEGG R01863; MetaNetX MNXR103347

7. Deoxyinosine:orthophosphate ribosyltransferase, EC 2.4.2.1
   Phosphate + Deoxyinosine <=> HYXN + deoxyribose-1-phosphate  (cytosol)
   Genes: NC_010628_1_89996_89238
   KEGG R02748; MetaNetX MNXR103348

8. deoxyuridine:orthophosphate 2-deoxy-D-ribosyltransferase, EC 2.4.2.1
   Phosphate + Deoxyuridine <=> Uracil + deoxyribose-1-phosphate  (cytosol)
   Genes: NC_010628_1_89996_89238
   KEGG R02484; MetaNetX MNXR97818

9. purine-nucleoside:phosphate ribosyltransferase, EC 2.4.2.1
   Phosphate + Nebularine <=> Ribose 1-phosphate + Purine  (cytosol)
   Genes: NC_010628_1_89996_89238
   KEGG R08368; MetaNetX MNXR103350

10. N-Ribosylnicotinamide:orthophosphate ribosyltransferase, EC 2.4.2.1
   Phosphate + N-Ribosylnicotinamide => H+ + Ribose 1-phosphate + Nicotinamide  (cytosol)
   Genes: NC_010628_1_89996_89238
   KEGG R02294; MetaNetX MNXR103048

11. Nicotinate D-ribonucleoside:orthophosphate ribosyltransferase, EC 2.4.2.1
   Phosphate + Nicotinate D-ribonucleoside => H+ + Ribose 1-phosphate + Niacin  (cytosol)
   Genes: NC_010628_1_89996_89238
   KEGG R02295; MetaNetX MNXR102011

12. Xanthosine:orthophosphate ribosyltransferase, EC 2.4.2.1
   Phosphate + Xanthosine => Ribose 1-phosphate + XAN  (cytosol)
   Genes: NC_010628_1_89996_89238
   KEGG R02297; MetaNetX MNXR103349

13. XMP:pyrophosphate phosphoribosyltransferase, EC 2.4.2.8
   PRPP + XAN => PPi + H+ + XMP  (cytosol)
   KEGG R02142; MetaNetX MNXR105243